De Novo Triacylglycerol Biosynthesis TG(22:0/a-13:0/i-13:0) (SMP0106212, PW107253)

Organism: Rattus norvegicus
Category: Metabolic

Description
A triglyceride (TG, triacylglycerol, TAG, or triacylglyceride) is an ester derived from glycerol and three fatty acids. Triglycerides are the main constituents of body fat in humans and other animals, as well as vegetable fat. They are also present in the blood to enable the bidirectional transference of adipose fat and blood glucose from the liver, and are a major component of human skin oils (Wikipedia). De novo biosynthesis of triglycerides is also known as the phosphatidic acid pathway, and it is mainly associated with the liver and adipose tissue. All membrane-localized enzymes are coloured dark green in the image. First, dihydroxyacetone phosphate (or glycerone phosphate) from glycolysis is used by the cytosolic enzyme glycerol-3-phosphate dehydrogenase [NAD(+)] to synthesize sn-glycerol 3-phosphate. Second, the mitochondrial outer membrane enzyme glycerol-3-phosphate acyltransferase esterifies an acyl-group to the sn-1 position of sn-glycerol 3-phosphate to form 1-acyl-sn-glycerol 3-phosphate (lysophosphatidic acid or LPA). The next three steps are localized to the endoplasmic reticulum membrane. The enzyme 1-acyl-sn-glycerol-3-phosphate acyltransferase converts LPA into phosphatidic acid (1,2-diacyl-sn-glycerol 3-phosphate) by esterifying an acyl-group to the sn-2 position of the glycerol backbone. Next, magnesium-dependent phosphatidate phosphatase catalyzes the conversion of phosphatidic acid into diacylglycerol. Last, the enzyme diacylglycerol O-acyltransferase synthesizes triacylglycerol from diacylglycerol and a fatty acyl-CoA.

Proteins
Glycerol-3-phosphate dehydrogenase [NAD(+)] (Gpd1l, D3ZAP9); Glycerol-3-phosphate acyltransferase 2, mitochondrial (Gpat2, D3ZI76); 1-acylglycerol-3-phosphate O-acyltransferase 1; Lipin 2; Diacylglycerol O-acyltransferase 1 (Dgat1, Q9ERM3)

Metabolites
Anteisotridecanoyl-CoA; Coenzyme A; DG(22:0/a-13:0/0:0); Dihydroxyacetone phosphate; Docosanoyl-CoA; Glycerol 3-phosphate; Hydrogen Ion; Isotridecanoyl-CoA; LPA(22:0/0:0); NAD; NADH; PA(22:0/a-13:0); Phosphate; TG(22:0/a-13:0/i-13:0); Water

Steps
1. NADH + Dihydroxyacetone phosphate + Hydrogen Ion => NAD + Glycerol 3-phosphate; catalysed by Glycerol-3-phosphate dehydrogenase [NAD(+)], cytoplasmic (Gpd1l)
2. Docosanoyl-CoA + Glycerol 3-phosphate => Coenzyme A + LPA(22:0/0:0); catalysed by Glycerol-3-phosphate acyltransferase 2, mitochondrial (Gpat2)
3. Transport: LPA(22:0/0:0) [Mitochondrial Outer Membrane] => LPA(22:0/0:0) [Endoplasmic Reticulum Membrane]
4. Anteisotridecanoyl-CoA + LPA(22:0/0:0) => Coenzyme A + PA(22:0/a-13:0); catalysed by 1-acylglycerol-3-phosphate O-acyltransferase 1
5. PA(22:0/a-13:0) + Water => Phosphate + DG(22:0/a-13:0/0:0); catalysed by Lipin 2
6. Isotridecanoyl-CoA + DG(22:0/a-13:0/0:0) => Coenzyme A + TG(22:0/a-13:0/i-13:0); catalysed by Diacylglycerol O-acyltransferase (Dgat1)

Linked pathways
Glycolysis via Dihydroxyacetone phosphate